# Cyanoamino acid metabolism - Myxococcus sp. SDU36
KEGG pathway myk00460
Organism: Myxococcus sp. SDU36 (Prokaryotes > Bacteria > Myxococcota > Myxococcus)
The steps and any description are KEGG's general ones. This genome's genes are matched to them by orthology.
Only part of this genome's gene assignments is listed here.
Class: Metabolism > Metabolism of other amino acids

Reactions
  3-Cyano-L-alanine => gamma-Glutamyl-beta-cyanoalanine. 3-Cyano-L-alanine + L-Glutamate <=> gamma-Glutamyl-beta-cyanoalanine + H2O (R03970, EC 2.3.2.2). Catalysed by gamma-glutamyltranspeptidase / glutathione hydrolase: ggt (KGD87_33470).
  3-Aminopropiononitrile => gamma-Glutamyl-beta-aminopropiononitrile. 3-Aminopropiononitrile + L-Glutamate <=> gamma-Glutamyl-beta-aminopropiononitrile + H2O (R03971, EC 2.3.2.2). Catalysed by gamma-glutamyltranspeptidase / glutathione hydrolase: ggt.
  Dhurrin => (S)-4-Hydroxymandelonitrile. Dhurrin + H2O <=> (S)-4-Hydroxymandelonitrile + beta-D-Glucose (R10035, EC 3.2.1.21). Catalysed by beta-glucosidase: KGD87_21630.
  Prunasin => Mandelonitrile. Prunasin + H2O <=> Mandelonitrile + D-Glucose (R02558, EC 3.2.1.21). Catalysed by beta-glucosidase: KGD87_21630.
  Amygdalin => Prunasin. Prunasin + D-Glucose <=> Amygdalin + H2O (R02985, EC 3.2.1.21). Catalysed by beta-glucosidase: KGD87_21630.
  Lotaustralin => (2R)-2-Hydroxy-2-methylbutanenitrile. Lotaustralin + H2O <=> (2R)-2-Hydroxy-2-methylbutanenitrile + beta-D-Glucose (R10039, EC 3.2.1.21). Catalysed by beta-glucosidase: KGD87_21630.
  Linamarin => Acetone cyanohydrin. Linamarin + H2O <=> Acetone cyanohydrin + beta-D-Glucose (R10040, EC 3.2.1.21). Catalysed by beta-glucosidase: KGD87_21630.
